One subsystem of iMJC1_nov23 (hanepira/GSMM_iMJC1), a genome-scale metabolic model of Methylocystis parvus: 5 reactions and 4 genes.
The model file names no subsystems; reactions are grouped by the subsystem or pathway that their identifiers have in BiGG, VMH, KEGG or MetaCyc, so a group may be only a fragment of its pathway.

- O2 + L-Phenylalanine + Tetrahydrobiopterin => H2O + L-Tyrosine + Dihydrobiopterin in the cytosol_0. L Phenylalanine tetrahydrobiopterin oxygen oxidoreductase 4 hydroxylating (EC 1.14.16.1), encoded by OGR47_14920.
- L-Phenylalanine + H+ => CO2 + Phenethylamine in the cytosol_0. L phenylalanine carboxy lyase phenylethylamine forming (EC 4.1.1.28, 4.1.1.53), encoded by OGR47_02055 or OGR47_02515 or OGR47_02055 or OGR47_02515.
- NAD + 4 H+ + (3S)-3-Hydroxyadipyl-CoA <=> NADH + 3-Oxoadipyl-CoA in the cytosol_0. (S)-3-hydroxyacyl-CoA:NAD+ oxidoreductase (EC 1.1.1.157, 1.1.1.35), encoded by OGR47_02930.
- 2-Oxoglutarate + L-Phenylalanine <=> L-Glutamate + Phenylpyruvate in the cytosol_0. L-Phenylalanine:2-oxoglutarate aminotransferase (EC 2.6.1.1, 2.6.1.5, 2.6.1.57), no gene assigned.
- O2 + Phenylpyruvate => CO2 + 2-Hydroxyphenylacetate in the cytosol_0. Phenylpyruvate:oxygen oxidoreductase (hydroxylating,decarboxylating) (EC 1.13.11.27), no gene assigned.

Genes: OGR47_14920, OGR47_02055, OGR47_02515, OGR47_02930

Subsystem: Phenylalanine metabolism